Pathway: Nucleotide metabolism - Weissella soli
KEGG pathway wso01232
Organism: Weissella soli (Prokaryotes > Bacteria > Bacilli > Weissella)
Derived from the reference map by orthology, which does not show that the pathway is active here.
Only part of this genome's gene assignments is listed here.
Class: Pathway map

## Deoxyribonucleotide biosynthesis, ADP/GDP/CDP/UDP => dATP/dGTP/dCTP/dUTP (module M00053, complete in this genome)
(1) ADP => dADP. dADP + Thioredoxin disulfide + H2O <=> Thioredoxin + ADP (R02017, EC 1.17.4.1). Catalysed by ribonucleoside-diphosphate reductase alpha chain: nrdA (WSWS_00344); ribonucleoside-diphosphate reductase beta chain: nrdB (WSWS_00345).
(2) dADP <=> dATP. ATP + dADP <=> ADP + dATP (R01137, EC 2.7.4.6). Catalysed by nucleoside-diphosphate kinase: WSWS_00587.
(3) New starting compound: GDP => dGDP. dGDP + Thioredoxin disulfide + H2O <=> GDP + Thioredoxin (R02019, EC 1.17.4.1). Catalysed by ribonucleoside-diphosphate reductase alpha chain: nrdA; ribonucleoside-diphosphate reductase beta chain: nrdB.
(4) dGDP <=> dGTP. ATP + dGDP <=> ADP + dGTP (R01857, EC 2.7.4.6). Catalysed by nucleoside-diphosphate kinase: WSWS_00587.
(5) New starting compound: CDP => dCDP. dCDP + Thioredoxin disulfide + H2O <=> Thioredoxin + CDP (R02024, EC 1.17.4.1). Catalysed by ribonucleoside-diphosphate reductase alpha chain: nrdA; ribonucleoside-diphosphate reductase beta chain: nrdB.
(6) dCDP <=> dCTP. ATP + dCDP <=> ADP + dCTP (R02326, EC 2.7.4.6). Catalysed by nucleoside-diphosphate kinase: WSWS_00587.
(7) New starting compound: UDP <=> dUDP. dUDP + Thioredoxin disulfide + H2O <=> Thioredoxin + UDP (R02018, EC 1.17.4.1). Catalysed by ribonucleoside-diphosphate reductase alpha chain: nrdA; ribonucleoside-diphosphate reductase beta chain: nrdB.
(8) dUDP <=> dUTP. ATP + dUDP <=> ADP + dUTP (R02331, EC 2.7.4.6). Catalysed by nucleoside-diphosphate kinase: WSWS_00587.

## Pyrimidine deoxyribonucleotide biosynthesis, UDP => dTTP (module M00938, complete in this genome)
(1) UDP <=> dUDP. Reaction R02018 (nrdA, nrdB), as in step 7 of module M00053.
(2) dUDP <=> dUTP. Reaction R02331 (WSWS_00587), as in step 8 of module M00053.
(3) dUTP => dUMP. dUTP + H2O <=> dUMP + Diphosphate (R02100, EC 3.6.1.23). Catalysed by dUTP diphosphatase: WSWS_01346.
(4) dUMP => dTMP. dUMP + 5,10-Methylenetetrahydrofolate <=> Dihydrofolate + dTMP (R02101, EC 2.1.1.45). Catalysed by thymidylate synthase: thyA (WSWS_01495).
(5) dTMP => dTDP. ATP + dTMP <=> ADP + dTDP (R02094, EC 2.7.4.9). Catalysed by dTMP kinase: WSWS_00085.
(6) dTDP <=> dTTP. ATP + dTDP <=> ADP + dTTP (R02093, EC 2.7.4.6). Catalysed by nucleoside-diphosphate kinase: WSWS_00587.

## Guanine ribonucleotide biosynthesis, IMP => GDP,GTP (module M00050, complete in this genome)
(1) IMP => Xanthosine 5'-phosphate. IMP + NAD+ + H2O <=> Xanthosine 5'-phosphate + NADH + H+ (R01130, EC 1.1.1.205). Catalysed by IMP dehydrogenase: guaB (WSWS_00911).
(2) Xanthosine 5'-phosphate => GMP. ATP + Xanthosine 5'-phosphate + Ammonia <=> AMP + Diphosphate + GMP (R01230, EC 6.3.5.2). Catalysed by GMP synthase (glutamine-hydrolysing): guaA (WSWS_01601). Alternatively: ATP + Xanthosine 5'-phosphate + L-Glutamine + H2O <=> AMP + Diphosphate + GMP + L-Glutamate (R01231, EC 6.3.5.2). Catalysed by GMP synthase (glutamine-hydrolysing): guaA.
(3) GMP <=> GDP. ATP + GMP <=> ADP + GDP (R00332, EC 2.7.4.8). Catalysed by guanylate kinase: WSWS_00244, WSWS_01200.
(4) GDP <=> GTP. ATP + GDP <=> ADP + GTP (R00330, EC 2.7.4.6). Catalysed by nucleoside-diphosphate kinase: WSWS_00587.

## Pyrimidine ribonucleotide biosynthesis, UMP => UDP/UTP,CDP/CTP (module M00052, complete in this genome)
(1) UMP <=> UDP. ATP + UMP <=> ADP + UDP (R00158, EC 2.7.4.22). Catalysed by uridylate kinase: pyrH (WSWS_00838).
(2) UDP <=> UTP. ATP + UDP <=> ADP + UTP (R00156, EC 2.7.4.6). Catalysed by nucleoside-diphosphate kinase: WSWS_00587.
(3) UTP => CTP. ATP + UTP + Ammonia <=> ADP + Orthophosphate + CTP (R00571, EC 6.3.4.2). Catalysed by CTP synthase: pyrG (WSWS_01438). Alternatively: ATP + UTP + L-Glutamine + H2O <=> ADP + Orthophosphate + CTP + L-Glutamate (R00573, EC 6.3.4.2). Catalysed by CTP synthase: pyrG.
(4) CTP <=> CDP. ATP + CDP <=> ADP + CTP (R00570, EC 2.7.4.6). Catalysed by nucleoside-diphosphate kinase: WSWS_00587.

## Adenine ribonucleotide biosynthesis, IMP => ADP,ATP (module M00049, complete in this genome)
(1) IMP => N6-(1,2-Dicarboxyethyl)-AMP. GTP + IMP + L-Aspartate <=> GDP + Orthophosphate + N6-(1,2-Dicarboxyethyl)-AMP (R01135, EC 6.3.4.4). Catalysed by adenylosuccinate synthase: purA (WSWS_00327).
(2) N6-(1,2-Dicarboxyethyl)-AMP => AMP. N6-(1,2-Dicarboxyethyl)-AMP <=> Fumarate + AMP (R01083, EC 4.3.2.2). Catalysed by adenylosuccinate lyase: purB (WSWS_00355).
(3) AMP <=> ADP. ATP + AMP <=> 2 ADP (R00127, EC 2.7.4.3). Catalysed by adenylate kinase: WSWS_00117.
(4) ADP <=> ATP. ATP + NDP <=> ADP + Nucleoside triphosphate (R00331, EC 2.7.4.6). Catalysed by nucleoside-diphosphate kinase: WSWS_00587.

## Further reactions
* IMP => Inosine. IMP + H2O <=> Inosine + Orthophosphate (R01126, EC 3.1.3.5). Catalysed by 5'-nucleotidase: WSWS_00529.
* AMP => Adenosine. AMP + H2O <=> Adenosine + Orthophosphate (R00183, EC 3.1.3.5). Catalysed by 5'-nucleotidase: WSWS_00529.
* GMP => Guanosine. GMP + H2O <=> Guanosine + Orthophosphate (R01227, EC 3.1.3.5). Catalysed by 5'-nucleotidase: WSWS_00529.
* Adenine <=> AMP. AMP + Diphosphate <=> Adenine + 5-Phospho-alpha-D-ribose 1-diphosphate (R00190, EC 2.4.2.7). Catalysed by adenine phosphoribosyltransferase: aprT (WSWS_00580).
* Adenine => Hypoxanthine. Adenine + H2O <=> Hypoxanthine + Ammonia (R01244, EC 3.5.4.2). Catalysed by adenine deaminase: WSWS_00910.
* Hypoxanthine => IMP. IMP + Diphosphate <=> Hypoxanthine + 5-Phospho-alpha-D-ribose 1-diphosphate (R01132, EC 2.4.2.8). Catalysed by hypoxanthine phosphoribosyltransferase: hprT (WSWS_00328), WSWS_01466.
* dGMP => Deoxyguanosine. dGMP + H2O <=> Deoxyguanosine + Orthophosphate (R01968, EC 3.1.3.5). Catalysed by 5'-nucleotidase: WSWS_00529.
* Guanine => GMP. GMP + Diphosphate <=> Guanine + 5-Phospho-alpha-D-ribose 1-diphosphate (R01229, EC 2.4.2.22, 2.4.2.8). Catalysed by hypoxanthine phosphoribosyltransferase: hprT, WSWS_01466; xanthine phosphoribosyltransferase: WSWS_01434.
* dGMP <=> dGDP. ATP + dGMP <=> ADP + dGDP (R02090, EC 2.7.4.8). Catalysed by guanylate kinase: WSWS_00244, WSWS_01200.
* Cytosine => Uracil. Cytosine + H2O <=> Uracil + Ammonia (R00974, EC 3.5.4.1). Catalysed by cytosine/creatinine deaminase: WSWS_01268.
* Uracil => UMP. UMP + Diphosphate <=> Uracil + 5-Phospho-alpha-D-ribose 1-diphosphate (R00966, EC 2.4.2.9). Catalysed by uracil phosphoribosyltransferase: uprT (WSWS_00056); pyrimidine operon attenuation protein / uracil phosphoribosyltransferase: pyrR (WSWS_00455).
* UMP => Uridine. UMP + H2O <=> Uridine + Orthophosphate (R00963, EC 3.1.3.5). Catalysed by 5'-nucleotidase: WSWS_00529.
* Uridine => UMP. ATP + Uridine <=> ADP + UMP (R00964, EC 2.7.1.48). Catalysed by uridine kinase: WSWS_00613.
* Uridine => UMP. GTP + Uridine <=> GDP + UMP (R00968, EC 2.7.1.48). Catalysed by uridine kinase: WSWS_00613.
* CMP => Cytidine. CMP + H2O <=> Cytidine + Orthophosphate (R00511, EC 3.1.3.5). Catalysed by 5'-nucleotidase: WSWS_00529.
* Cytidine => CMP. ATP + Cytidine <=> ADP + CMP (R00513, EC 2.7.1.48). Catalysed by uridine kinase: WSWS_00613.
* CMP <=> CDP. ATP + CMP <=> ADP + CDP (R00512, EC 2.7.4.25). Catalysed by CMP/dCMP kinase: WSWS_00514.
* Cytidine => CMP. GTP + Cytidine <=> GDP + CMP (R00517, EC 2.7.1.48). Catalysed by uridine kinase: WSWS_00613.
* dCMP => dUMP. dCMP + H2O <=> dUMP + Ammonia (R01663, EC 3.5.4.12). Catalysed by dCMP deaminase: WSWS_01496.
* dUMP => dUDP. ATP + dUMP <=> ADP + dUDP (R02098, EC 2.7.4.9). Catalysed by dTMP kinase: WSWS_00085.
* dUMP => Deoxyuridine. dUMP + H2O <=> Deoxyuridine + Orthophosphate (R02102, EC 3.1.3.5). Catalysed by 5'-nucleotidase: WSWS_00529.
* Deoxyuridine => dUMP. ATP + Deoxyuridine <=> ADP + dUMP (R02099, EC 2.7.1.21). Catalysed by thymidine kinase: WSWS_00050.
* dCMP => Deoxycytidine. dCMP + H2O <=> Deoxycytidine + Orthophosphate (R01664, EC 3.1.3.5). Catalysed by 5'-nucleotidase: WSWS_00529.
* dCMP <=> dCDP. ATP + dCMP <=> ADP + dCDP (R01665, EC 2.7.4.25). Catalysed by CMP/dCMP kinase: WSWS_00514.
* dTMP => Thymidine. dTMP + H2O <=> Thymidine + Orthophosphate (R01569, EC 3.1.3.5). Catalysed by 5'-nucleotidase: WSWS_00529.
* Thymidine => dTMP. ATP + Thymidine <=> ADP + dTMP (R01567, EC 2.7.1.21). Catalysed by thymidine kinase: WSWS_00050.
* Xanthine => Xanthosine 5'-phosphate. Xanthosine 5'-phosphate + Diphosphate <=> Xanthine + 5-Phospho-alpha-D-ribose 1-diphosphate (R02142, EC 2.4.2.22, 2.4.2.8). Catalysed by hypoxanthine phosphoribosyltransferase: hprT, WSWS_01466; xanthine phosphoribosyltransferase: WSWS_01434.
* Xanthosine 5'-phosphate => Xanthosine. Xanthosine 5'-phosphate + H2O <=> Xanthosine + Orthophosphate (R02719, EC 3.1.3.5). Catalysed by 5'-nucleotidase: WSWS_00529.
* ATP => dATP. ATP + Formate <=> dATP + CO2 + H2O (R11634, EC 1.1.98.6). Catalysed by ribonucleoside-triphosphate reductase (formate): nrdD (WSWS_01078).
* GTP => dGTP. GTP + Formate <=> dGTP + CO2 + H2O (R11633, EC 1.1.98.6). Catalysed by ribonucleoside-triphosphate reductase (formate): nrdD.
* UTP => dUTP. UTP + Formate <=> dUTP + CO2 + H2O (R11635, EC 1.1.98.6). Catalysed by ribonucleoside-triphosphate reductase (formate): nrdD.
* CTP => dCTP. CTP + Formate <=> dCTP + CO2 + H2O (R11636, EC 1.1.98.6). Catalysed by ribonucleoside-triphosphate reductase (formate): nrdD.
* XTP => Xanthosine 5'-phosphate. XTP + H2O <=> Xanthosine 5'-phosphate + Diphosphate (R02720, EC 3.6.1.66). Catalysed by XTP/dITP diphosphohydrolase: rdgB (WSWS_00537), WSWS_00540.
* dIDP <=> dITP. ATP + dIDP <=> ADP + dITP (R03530, EC 2.7.4.6). Catalysed by nucleoside-diphosphate kinase: WSWS_00587.
* dITP => 2'-Deoxyinosine 5'-phosphate. dITP + H2O <=> 2'-Deoxyinosine 5'-phosphate + Diphosphate (R03531, EC 3.6.1.66). Catalysed by XTP/dITP diphosphohydrolase: rdgB, WSWS_00540.
* 2'-Deoxyinosine 5'-phosphate => Deoxyinosine. 2'-Deoxyinosine 5'-phosphate + H2O <=> Deoxyinosine + Orthophosphate (R12958, EC 3.1.3.5). Catalysed by 5'-nucleotidase: WSWS_00529.
* IDP <=> ITP. ATP + IDP <=> ADP + ITP (R00722, EC 2.7.4.6). Catalysed by nucleoside-diphosphate kinase: WSWS_00587.
* dAMP <=> dADP. ATP + dAMP <=> ADP + dADP (R01547, EC 2.7.4.3). Catalysed by adenylate kinase: WSWS_00117.
* dAMP => Deoxyadenosine. dAMP + H2O <=> Deoxyadenosine + Orthophosphate (R02088, EC 3.1.3.5). Catalysed by 5'-nucleotidase: WSWS_00529.

## Modules complete in this genome
* Adenine ribonucleotide biosynthesis, IMP => ADP,ATP (M00049)
* Guanine ribonucleotide biosynthesis, IMP => GDP,GTP (M00050)
* Pyrimidine ribonucleotide biosynthesis, UMP => UDP/UTP,CDP/CTP (M00052)
* Deoxyribonucleotide biosynthesis, ADP/GDP/CDP/UDP => dATP/dGTP/dCTP/dUTP (M00053)
* Pyrimidine deoxyribonucleotide biosynthesis, UDP => dTTP (M00938)
